One subsystem of TRUNC_100 (petemeng/metagenomics-best-practices), a genome-scale metabolic model of an organism or community that the file does not name: 5 reactions and 1 gene.

- H2O + GTP → 2 H+ + Formate + 7,8-Dihydroneopterin 3'-triphosphate in the cytosol. GTP 7,8-8,9-dihydrolase (EC 3.5.4.16), encoded by TRUNC_100__k141_40894_15.
- H2O + Formamidopyrimidine nucleoside triphosphate ⇌ H+ + Formate + 2,5-Diaminopyrimidine nucleoside triphosphate in the cytosol. formamidopyrimidine nucleoside triphosphate amidohydrolase (EC 3.5.4.16), encoded by TRUNC_100__k141_40894_15.
- 2,5-Diaminopyrimidine nucleoside triphosphate ⇌ 2,5-Diamino-6-(5'-triphosphoryl-3',4'-trihydroxy-2'-oxopentyl)- amino-4-oxopyrimidine in the cytosol. 2,5-Diaminopyrimidine nucleoside triphosphate mutase (EC 3.5.4.16), encoded by TRUNC_100__k141_40894_15.
- 2,5-Diamino-6-(5'-triphosphoryl-3',4'-trihydroxy-2'-oxopentyl)- amino-4-oxopyrimidine → H2O + 7,8-Dihydroneopterin 3'-triphosphate in the cytosol. 2-Amino-4-hydroxy-6-(erythro-1,2,3-trihydroxypropyl) dihydropteridine triphosphate hydrolase (EC 3.5.4.16), encoded by TRUNC_100__k141_40894_15.
- H2O + GTP → H+ + Formamidopyrimidine nucleoside triphosphate in the cytosol. GTP 8,9-hydrolase (EC 3.5.4.16), encoded by TRUNC_100__k141_40894_15.

Subsystem: 6-hydroxymethyl-dihydropterin diphosphate biosynthesis IV (Plasmodium)